Aromatic Acid Breakdown in an organism or community that the file does not name
Subsystem of AA4 (Toepfer-Lab/C7-maize-syncom), a genome-scale metabolic model of an organism or community that the file does not name. It holds 4 reactions and 7 genes.
The model file names no subsystems; reactions are grouped by the subsystem or pathway that their identifiers have in BiGG, VMH, KEGG or MetaCyc, so a group may be only a fragment of its pathway.

1. HPA permease
   3 Hydroxyphenylacetic acid C8H8O3 [periplasm] + H+ [periplasm] -> 3 Hydroxyphenylacetic acid C8H8O3 [cytosol] + H+ [cytosol]
   Genes: WP_020885310.1

2. HPA monooxygenase, EC 1.14.13.3, 1.14.14.9
   3 Hydroxyphenylacetic acid C8H8O3 + H+ + NADH + O2 -> 3-4-Dihydroxyphenylacetate + H2O + NAD+  (cytosol)
   Genes: WP_014168481.1 or (WP_014168481.1 and WP_014168483.1)

3. OPET decarboxylase
   5-Carboxy-2-oxohept-3-enedioate + H+ -> 2-Hydroxyhepta-2-4-dienedioate + CO2  (cytosol)
   Genes: WP_078774307.1

4. Phenylacetic acid transport via outer membrane porin
   Phenylacetic acid [extracellular space] <-> Phenylacetic acid [periplasm]
   Genes: WP_014168769.1 or WP_020883165.1 or WP_068794672.1

Genes: WP_020885310.1, WP_014168481.1, WP_014168483.1, WP_078774307.1, WP_014168769.1, WP_020883165.1, WP_068794672.1